One subsystem of bin67.mdl (vicru93/Community-scale-metabolic-modelling-in-AD), a genome-scale metabolic model of an organism or community that the file does not name: 4 reactions.
The model file names no subsystems; reactions are grouped by the subsystem or pathway that their identifiers have in BiGG, VMH, KEGG or MetaCyc, so a group may be only a fragment of its pathway.

1. pyruvate:pyruvate acetaldehydetransferase (decarboxylating), EC 2.2.1.6
   2 Pyruvate + H+ -> ALCTT + CO2  (cytosol)

2. 2,3-Dihydroxy-3-methylbutanoate:NADP+ oxidoreductase (isomerizing), EC 1.1.1.86
   NADPH + H+ + ALCTT -> NADP + 2,3-Dihydroxy-isovalerate  (cytosol)

3. 2,3-Dihydroxy-3-methylbutanoate hydro-lyase, EC 4.2.1.9
   2,3-Dihydroxy-isovalerate -> 3-Methyl-2-oxobutanoate + H2O  (cytosol)

4. CoA:apo-[acyl-carrier-protein] pantetheinephosphotransferase, EC 2.7.8.7, 2.7.8.-
   CoA + apo-ACP -> Adenosine 3-5-bisphosphate + ACP  (cytosol)

Subsystem: Pantothenate and CoA biosynthesis